Tryptophan metabolism in Eubacterium ventriosum ATCC 27560
Subsystem of AGORA 1.03 Eubacterium ventriosum ATCC 27560, a genome-scale metabolic model of Eubacterium ventriosum ATCC 27560. It holds 5 reactions and 5 genes.

1. Acetyl Coenzyme A C-Acetyltransferase (ACACT1r), EC 2.3.1.9
   2 Acetyl-CoA <=> Acetoacetyl-CoA + CoA  (cytosol)
   Genes: 411463.4.peg.2406 or 411463.4.peg.2406

2. tryptophan synthase (indoleglycerol phosphate) (TRPS1), EC 4.2.1.20
   C-(3-Indolyl)-glycerol 3-phosphate + L-serine => Glyceraldehyde 3-phosphate + H2O + L-tryptophan  (cytosol)
   Genes: 411463.4.peg.1973 and 411463.4.peg.1974

3. tryptophan transaminase (TRPTA), EC 2.6.1.27
   2-Oxoglutarate + L-tryptophan <=> L-glutamate(1-) + Indolepyruvate  (cytosol)
   Genes: 411463.4.peg.917 or 411463.4.peg.1367

4. tryptophan synthase (indoleglycerol phosphate) (TRPS3), EC 4.1.2.8, 4.2.1.20
   C-(3-Indolyl)-glycerol 3-phosphate => Glyceraldehyde 3-phosphate + Indole  (cytosol)
   Genes: 411463.4.peg.1973 and 411463.4.peg.1974

5. tryptophan synthase (indole) (TRPS2), EC 4.2.1.122, 4.2.1.20
   Indole + L-serine => H2O + L-tryptophan  (cytosol)
   Genes: 411463.4.peg.1973 and 411463.4.peg.1974

Genes: 411463.4.peg.2406, 411463.4.peg.1973, 411463.4.peg.1974, 411463.4.peg.917, 411463.4.peg.1367